# Biosynthesis of unsaturated fatty acids - Acetobacter pasteurianus 386B
KEGG pathway apk01040
Organism: Acetobacter pasteurianus 386B (Prokaryotes > Bacteria > Alphaproteobacteria > Acetobacter)
Projected from a reference pathway through KEGG orthologs, so not all of it need apply to this organism.
Class: Metabolism > Lipid metabolism

Reactions
Palmitoyl-CoA => Hexadecanoic acid. Palmitoyl-CoA + H2O <=> CoA + Hexadecanoic acid (R01274, EC 3.1.2.2, 3.1.2.-). Catalysed by acyl-CoA thioesterase I: APA386B_1298; acyl-CoA thioesterase: yciA (APA386B_2057).
